1263835.4 (emmamglass/PATHGENN), a genome-scale metabolic model of Mycoplasmoides pneumoniae MAC: subsystems with one or two reactions
The model file names no subsystems; reactions are grouped by the subsystem or pathway that their identifiers have in BiGG, VMH, KEGG or MetaCyc, so a group may be only a fragment of its pathway.
Identifiers like strd:NI25_19920 are KEGG genes, often of other species, which seem to stand in for this genome's matching genes.

Chloroalkane and chloroalkene degradation
1. Formaldehyde dehydrogenase (rxn33272_c), EC 1.2.1.46
   NAD + Formaldehyde + H2O ⇌ NADH + Formate + 2 H+  (cytosol)
   Genes: strd:NI25_19920
2. cis-3-Chloro-2-propene-1-ol:NAD+ oxidoreductase (rxn14089_c), EC 1.1.1.1
   cis-3-Chloro-2-propene-1-ol + NAD ⇌ cis-3-Chloroallyl aldehyde + NADH + H+  (cytosol)
   Genes: phb:HYN04_09505

Aminoacyl-tRNA biosynthesis
1. Glu-Trna(Gln):L-Glutamine Amido-Ligase(Adp-Forming) (rxn10534_c), EC 6.3.5.7
   L-Glutamine + Glu-tRNA(Gln) + H2O + ATP ⇌ Gln-tRNA(Gln) + ADP + Phosphate + L-Glutamate + H+  (cytosol)
   Genes: mpn:MPN238 or mpn:MPN237 or dsa:Desal_1564
2. Asp-tRNA(Asn):L-glutamine amido-ligase (ADP-forming) (rxn11595_c), EC 6.3.5.6
   Asn-tRNA(Asn) + ADP + Phosphate + L-Glutamate + 2 H+ ⇌ Asp-tRNA(Asn) + H2O + ATP + L-Glutamine  (cytosol)
   Genes: mpn:MPN238 or mpn:MPN237 or dsa:Desal_1564

Citrate cycle (TCA cycle)
1. Complex_II (rxn30643_c), EC 1.3.5.1
   Q + Succinate ⇌ QH2 + Fumarate  (cytosol)
   Genes: lpl:lp_3491

pyruvate fermentation to acetate and lactate I
1. Pyruvate Dehydrogenase (rxn30418_c), EC 1.2.1.-, 1.2.1.M10, 1.2.4.1
   NAD + CoA + Pyruvate ⇌ NADH + CO2 + Acetyl-CoA  (cytosol)
   Genes: mpn:MPN393 or mpn:MPN391 or mpj:MPNE_0452 or mpn:MPN392

Terpenoid backbone biosynthesis
1. 2-C-methyl-D-erythritol 2,4-cyclodiphosphate synthase (rxn28646_c), EC 4.6.1.12
   CMP + 2-C-methyl-D-erythritol2-4-cyclodiphosphate → 2-phospho-4--cytidine5-diphospho-2-C-methyl-D-erythritol  (cytosol)
   Genes: tta:Theth_0375

Nitrogen metabolism
1. ATP:carbamate phosphotransferase (rxn01016_c), EC 2.7.2.2
   Carbamate + ATP ⇌ ADP + Carbamoylphosphate  (cytosol)
   Genes: haxi:HAALTHF_04080n or mpn:MPN307
2. Nitrite Reductase (Nad(P)H) (rxn00569_c), EC 1.7.1.4
   2 H2O + 3 NADP + NH3 → Nitrite + 3 NADPH + 4 H+  (cytosol)

Vitamin B6 metabolism
1. pyridoxine 5'-phosphate synthase (rxn04070_c), EC 2.6.99.2
   3-Amino-2-oxopropyl phosphate + 1-deoxy-D-xylulose5-phosphate → Pyridoxine phosphate + 2 H2O + Phosphate + H+  (cytosol)
   Genes: tmai:FVE67_08010

Ascorbate and aldarate metabolism
1. rxn07486 (rxn07486_c), EC 2.7.1.69
   L-Ascorbate + Protein N-pros-phosphohistidine ⇌ L-Ascorbate 6-phosphate + Protein histidine  (cytosol)
   Genes: mpm:MPNA4950 or mpn:MPN496 or mpn:MPN494

glycerol degradation V
1. Phosphoenolpyruvate:glycerone phosphotransferase (rxn00745_c), EC 2.7.1.121
   Phosphoenolpyruvate + Glycerone → Glycerone-phosphate + Pyruvate  (cytosol)
   Genes: amy:ADJ76_02425

N-Glycan biosynthesis
1. GDPmannose:dolichyl-phosphate O-beta-D-mannosyltransferase (rxn05918_c), EC 2.4.1.83
   GDP-mannose + Dolichyl phosphate + H+ ⇌ Dolichyl phosphate D-mannose + GDP  (cytosol)
   Genes: nir:NSED_09940

molybdenum cofactor biosynthesis
1. Adenylyl-Molybdopterin:Molybdate Molybdate Transferase (Amp-Forming) (rxn16583_c), EC 2.10.1.1
   Molybdate + 5'-O-{[({[(5aR,8R,9aR)-2-amino-4-oxo-6-sulfanyl-7-sulfido-3,5,5a,8,9a,10-hexahydro-4H-pyrano[3,2-g]pteridin-8-yl]methoxy}phosphinato)oxy]phosphinato}adenosine + H+ ⇌ Mo-molybdopterin + H2O + AMP  (cytosol)
   Genes: iva:Isova_2221 or aai:AARI_04680

Glyoxylate and dicarboxylate metabolism
1. Aminomethyltransferase (rxn19763_c), EC 1.4.4.2, 1.8.1.4, 2.1.2.10
   Glycine + NAD + Tetrahydrofolate ⇌ NADH + CO2 + NH3 + 5-10-Methylenetetrahydrofolate  (cytosol)
   Genes: mpj:MPNE_0452

superpathway of cytosolic glycolysis (plants), pyruvate dehydrogenase and TCA cycle
1. 2-Oxoglutarate dehydrogenase complex (rxn17745_c), EC 1.2.1.M9, 1.2.4.2, 1.8.1.4
   2-Oxoglutarate + NAD + CoA ⇌ Succinyl-CoA + NADH + CO2  (cytosol)
   Genes: mpj:MPNE_0452

Starch and sucrose metabolism
1. Protein-N(pai)-phosphohistidine:sugar N(pai)-phosphotransferase (rxn15449_c), EC 2.7.1.69
   Maltose + Protein N-pros-phosphohistidine ⇌ maltose-6-phosphate + Protein histidine  (cytosol)
   Genes: sply:Q5A_010075

Lysine biosynthesis
1. UDP-N-acetylmuramoyl-L-alanyl-D-glutamyl-meso-2,6-diaminopimeloyl-D-alanyl-D-alanine synthetase (rxn13914_c), EC 6.3.2.10, 6.3.2.15
   Ala-Ala + UDP-N-acetylmuramoyl-L-alanyl-D-gamma-glutamyl-meso-2-6-diaminopimelate + ATP ⇌ UDP-N-acetylmuramoyl-L-alanyl-D-glutamyl-6-carboxy-L-lysyl-D-alanyl- D-alanine + ADP + Phosphate + H+  (cytosol)
   Genes: thu:AC731_011185
2. L-2-Aminoadipate:2-oxoglutarate aminotransferase (rxn01423_c), EC 2.6.1.39
   L-2-Aminoadipate + 2-Oxoglutarate → L-Glutamate + 2-Oxoadipate  (cytosol)

Peptidoglycan biosynthesis
1. Udp-N-Acetylmuramoyl-L-Alanyl-D-Glutamyl-L-Lysine:Alanyl-D-Alanine Ligase (Adp-Forming) (rxn03140_c), EC 6.3.2.10
   UDP-N-acetylmuramoyl-L-alanyl-D-glutamyl-L-lysine + ATP + Ala-Ala ⇌ UDP-N-acetylmuramoyl-L-alanyl-D-glutamyl-L-lysyl-D-alanyl-D-alanine + ADP + Phosphate + H+  (cytosol)
   Genes: thu:AC731_011185

Fatty Acid Degradation
1. Probable Enoyl-Coa Hydratase/Isomerase (rxn34630_c), EC 4.2.1.-, 4.2.1.17, 4.2.1.55
   Crotonyl-CoA + H2O ⇌ (S)-3-Hydroxybutyryl-CoA  (cytosol)
   Genes: dex:HWD60_13890
2. primary_alcohol:NAD+ oxidoreductase (rxn05871_c), EC 1.1.1.1, 1.1.1.71
   1-Alcohol + NAD ⇌ RCHO + NADH + H+  (cytosol)
   Genes: phb:HYN04_09505

beta-Alanine metabolism
1. 3-Hydroxypropionyl-CoA hydro-lyase (rxn32064_c), EC 4.2.1.116, 4.2.1.17
   3-Hydroxypropanoyl-CoA ⇌ Acrylyl-CoA + H2O  (cytosol)
   Genes: dex:HWD60_13890

unsaturated, even numbered fatty acid beta-oxidation
1. Atech2 (rxn32636_c), EC 4.2.1.119, 4.2.1.17, 4.2.1.55
   3-Hydroxybutanoyl-CoA ⇌ H2O + Crotonyl-CoA  (cytosol)
   Genes: dex:HWD60_13890

Lipoic acid metabolism
1. ATP:lipoate adenylyltransferase (rxn15699_c), EC 2.7.7.63
   (R)-Lipoic acid + ATP → PPi + Lipoyl-AMP  (cytosol)
   Genes: mpj:MPNE_0451
2. rxn07585 (rxn07585_c), EC 2.7.7.63
   Lipoyl-AMP + Apoprotein ⇌ Protein N6-(lipoyl)lysine + AMP + 2 H+  (cytosol)
   Genes: mpj:MPNE_0451

Taurine and hypotaurine metabolism
1. Acetyl-Coa:Phosphate Acetyltransferase (rxn34298_c), EC 2.3.1.8
   Phosphate + Acetyl-CoA ⇌ Acetylphosphate + CoA  (cytosol)
   Genes: mpj:MPNE_0501
2. Acetate Kinase (Ec:2.7.2.1) (rxn34299_c), EC 2.7.2.15
   Acetate + ATP ⇌ ADP + Acetylphosphate  (cytosol)
   Genes: mpm:MPNA5330

Styrene degradation
1. Acrylamidase (rxn38278_c), EC 3.5.1.4
   Acrylamide + H2O → Acrylate + NH3  (cytosol)
   Genes: lagg:B0E33_10030

Tryptophan metabolism
1. Indole Acetamide Hydrolase (rxn38702_c), EC 3.5.1.4
   Indole-3-acetamide + H2O → Indoleacetate + NH3  (cytosol)
   Genes: lagg:B0E33_10030

Sphingolipid metabolism
1. Acylneuraminyl hydrolase (rxn15443_c), EC 3.2.1.18
   Cerebroside + 5-acetamido-3,5-dideoxy-D-glycero-beta-D-galacto-non-2-ulopyranosonate ⇌ GM4 + H2O  (cytosol)
   Genes: bbp:BBPR_1793

Biosynthesis of ansamycins
1. 1-deoxy-1-imino-D-erythrose 4-phosphate synthase (rxn38499_c), EC 2.2.1.1
   Aminofructose 6-phosphate + ribose-5-phosphate ⇌ Iminoerythrose 4-phosphate + Sedoheptulose7-phosphate  (cytosol)
   Genes: mpm:MPNA0820

Metabolism of xenobiotics by cytochrome P450
1. Trichloroethanol:NAD+ oxidoreductase (rxn32682_c), EC 1.1.1.1
   Chloral hydrate + NADH + H+ ⇌ Trichloroethanol + H2O + NAD  (cytosol)
   Genes: phb:HYN04_09505

Naphthalene degradation
1. Alcohol:Nad+ Oxidoreductase (rxn31891_c), EC 1.1.1.1
   (2-Naphthyl)methanol + NAD ⇌ 2-Naphthaldehyde + NADH + H+  (cytosol)
   Genes: phb:HYN04_09505
2. 1-Hydroxymethylnaphthalene:Nad+ Oxidoreductase (rxn04726_c), EC 1.1.1.1
   1-Naphthalenemethanol + NAD ⇌ 1-Naphthaldehyde + NADH + H+  (cytosol)
   Genes: phb:HYN04_09505

Tyrosine metabolism
1. 3,4-Dihydroxyphenylglycolaldehyde Reductase (rxn38318_c), EC 1.1.1.1
   3,4-Dihydroxymandelaldehyde + NADH + H+ ⇌ 3,4-Dihydroxyphenylethyleneglycol + NAD  (cytosol)
   Genes: phb:HYN04_09505
2. L-Tyrosine Phenol-Lyase (Deaminating; Pyruvate-Forming) (rxn00521_c), EC 4.1.99.2
   H2O + L-Tyrosine → Phenol + NH3 + Pyruvate  (cytosol)

Retinol metabolism
1. Retinol Dehydrogenase (rxn32074_c), EC 1.1.1.1, 1.1.1.105
   Retinol + NAD ⇌ Retinal + NADH + H+  (cytosol)
   Genes: phb:HYN04_09505

2-amino-3-carboxymuconate semialdehyde degradation to glutaryl-CoA
1. rxn44063_c
   2-Oxoadipate + NAD → (3E)-2-oxohex-3-enedioate + NADH + H+  (cytosol)

Cyanoamino acid metabolism
1. Cysteine hydrogen-sulfide-lyase (adding HCN) (rxn15369_c), EC 4.4.1.9
   HCN + L-Cysteine → H+ + H2S + L-3-Cyanoalanine  (cytosol)
2. 3-CYANOALANINE-HYDRATASE-RXN (rxn32243_c), EC 4.2.1.65
   L-3-Cyanoalanine + H2O → L-Asparagine  (cytosol)

superpathway of phospholipid biosynthesis I (bacteria)
1. Acyl-Coa:Sn-Glycerol-3-Phosphate 1-O-Acyltransferase (rxn10204_c), EC 2.3.1.15
   Glycerol-3-phosphate + strcoa → CoA + 1-octadecanoyl-sn-glycerol 3-phosphate  (cytosol)

formaldehyde assimilation I (serine pathway)
1. RXN-2802 (rxn23808_c)
   2 H2O + Acetyl-CoA → CoA + Glyoxalate + 5 H+  (cytosol)

Tropane, piperidine and pyridine alkaloid biosynthesis
1. L-Lysine:NAD+ 6-oxidoreductase (deaminating) (rxn00309_c), EC 1.4.1.18
   H2O + NAD + L-Lysine → Allysine + NADH + NH3 + H+  (cytosol)

C4 photosynthetic carbon assimilation cycle, NAD-ME type
1. L-alanine transport via diffusion (extracellular to periplasm) (rxn08104_c)
   L-Alanine [extracellular] → L-Alanine [cytosol]

4-coumarate degradation (anaerobic)
1. 4-hydroxybenzaldehyde dehydrogenase (rxn23643_c), EC 1.2.1.-
   H2O + p-Hydroxybenzaldehyde + NAD(P)+ → 2 H+ + 4-Hydroxybenzoate + NADH-P-OR-NOP  (cytosol)

2-deoxy-D-ribose degradation I
1. rxn46094_c, EC 2.7.1.15
   Thyminose + ATP → DEOXY-RIBOSE-5P + ADP + H+  (cytosol)

iron reduction and absorption
1. RXN-9458.ce (rxn25583_c)
   2 Fe2+ [extracellular] → 2 Fe2+ [cytosol]

2'-deoxy-alpha-D-ribose 1-phosphate degradation
1. Deoxyribose-Phosphate Aldolase (rxn19461_c), EC 4.1.2.4
   DEOXY-RIBOSE-5P → Acetaldehyde + Glyceraldehyde3-phosphate  (cytosol)

Fatty acid biosynthesis
1. Palmitate:CoA ligase (AMP-forming) (rxn00947_c), EC 6.2.1.3
   ATP + CoA + Palmitate → PPi + AMP + H+ + Palmitoyl-CoA  (cytosol)

anaerobic aromatic compound degradation (Thauera aromatica)
1. phenol kinase (rxn20536_c)
   Phosphate + Phenol → H2O + Phenylphosphate  (cytosol)

oxygenic photosynthesis
1. Tpnh-Ferredoxin Reductase (rxn17196_c), EC 1.18.1.2
   2 Reduced-ferredoxins + NADP + H+ → 2 Oxidized-ferredoxins + NADPH  (cytosol)

L-lysine degradation IX
1. L-Lysine:Pyruvate Aminotransferase (rxn39267_c)
   Pyruvate + L-Lysine → L-Alanine + Allysine  (cytosol)

superpathway of bacteriochlorophyll a biosynthesis
1. rxn45223_c
   2 ADP + 2 Phosphate + Divinyl chlorophyllide a + 2 Oxidized-ferredoxins → 2 H2O + 2 ATP + Divinylprotochlorophyllide + 2 Reduced-ferredoxins  (cytosol)